Cardiolipin Biosynthesis CL(i-12:0/13:0/i-17:0/i-24:0) (SMP0670192)

Organism: Rattus norvegicus
Category: Metabolite Pathway / Metabolic
Propagated by homology from SMP0228250

Summary
Cardiolipin (CL) is an important component of the inner mitochondrial membrane where it constitutes about 20% of the total lipid composition. It is essential for the optimal function of numerous enzymes that are involved in mitochondrial energy metabolism (Wikipedia). Cardiolipin biosynthesis occurs mainly in the mitochondria, but there also exists an alternative synthesis route for CDP-diacylglycerol that takes place in the endoplasmic reticulum. This second route may supplement this pathway. All membrane-localized enzymes are coloured dark green in the image. First, dihydroxyacetone phosphate (or glycerone phosphate) from glycolysis is used by the cytosolic enzyme glycerol-3-phosphate dehydrogenase [NAD(+)] to synthesize sn-glycerol 3-phosphate. Second, the mitochondrial outer membrane enzyme glycerol-3-phosphate acyltransferase esterifies an acyl-group to the sn-1 position of sn-glycerol 3-phosphate to form 1-acyl-sn-glycerol 3-phosphate (lysophosphatidic acid or LPA). Third, the enzyme 1-acyl-sn-glycerol-3-phosphate acyltransferase converts LPA into phosphatidic acid (PA or 1,2-diacyl-sn-glycerol 3-phosphate) by esterifying an acyl-group to the sn-2 position of the glycerol backbone. PA is then transferred to the inner mitochondrial membrane to continue cardiolipin synthesis. Fourth, magnesium-dependent phosphatidate cytidylyltransferase catalyzes the conversion of PA into CDP-diacylglycerol. Fifth, CDP-diacylglycerol--glycerol-3-phosphate 3-phosphatidyltransferase synthesizes phosphatidylglycerophosphate (PGP). Sixth, phosphatidylglycerophosphatase and protein-tyrosine phosphatase dephosphorylates PGP to form phosphatidylglycerol (PG). Last, cardiolipin synthase catalyzes the synthesis of cardiolipin by transferring a phosphatidyl group from a second CDP-diacylglycerol to PG. It requires a divalent metal cation cofactor.

References
PMID 15057822, PMID 22673903, PMID 15489334, PMID 15632090